Path2Models BMID000000142206: Dioxin degradation
Organism: Bacillus thuringiensis HD-789
2 reactions and 2 genes.
The model assigns no subsystems; reactions are grouped by the KEGG pathway of their KEGG reaction, so a group may be only a fragment of its pathway. Arrows are two-way because the pipeline did not curate directions.

1. acetaldehyde:NAD+ oxidoreductase (CoA-acetylating), EC 1.2.1.10
   H(+) + NADH(2-) + acetyl-CoA(4-) <=> CoA + acetaldehyde + NAD(+)  (intracellular)
   Genes: BTF1_20460

2. R03966, EC 5.3.2.-, 5.3.2.6
   (3E)-2-oxohex-3-enedioate <=> (3E)-2-oxohex-3-enedioate  (intracellular)
   Genes: BTF1_25375

Genes: BTF1_25375, BTF1_20460